Pathway: Microbial metabolism in diverse environments - Rhinolophus ferrumequinum (greater horseshoe bat)
KEGG pathway rfq01120
Organism: Rhinolophus ferrumequinum (greater horseshoe bat) (Eukaryotes > Animals > Mammals > Chiroptera)
Projected from a reference pathway through KEGG orthologs, so not all of it need apply to this organism.
Class: Pathway map

Pentose phosphate pathway (Pentose phosphate cycle) (module M00004, complete in this genome)
(1) beta-D-Glucose 6-phosphate <=> D-Glucono-1,5-lactone 6-phosphate. beta-D-Glucose 6-phosphate + NADP+ <=> D-Glucono-1,5-lactone 6-phosphate + NADPH + H+ (R02736, EC 1.1.1.363, 1.1.1.49). Catalysed by glucose-6-phosphate 1-dehydrogenase: G6PD (117020782). Alternatively: beta-D-Glucose 6-phosphate + NAD+ <=> D-Glucono-1,5-lactone 6-phosphate + NADH + H+ (R10907, EC 1.1.1.363). Catalysed by glucose-6-phosphate 1-dehydrogenase: G6PD.
(2) D-Glucono-1,5-lactone 6-phosphate <=> 6-Phospho-D-gluconate. D-Glucono-1,5-lactone 6-phosphate + H2O <=> 6-Phospho-D-gluconate (R02035, EC 3.1.1.31). Catalysed by 6-phosphogluconolactonase: PGLS (117037709).
(3) 6-Phospho-D-gluconate <=> D-Ribulose 5-phosphate. 6-Phospho-D-gluconate + NADP+ <=> D-Ribulose 5-phosphate + CO2 + NADPH + H+ (R01528, EC 1.1.1.44). Catalysed by 6-phosphogluconate dehydrogenase: PGD (117027222). Alternatively: 6-Phospho-D-gluconate + NAD+ <=> D-Ribulose 5-phosphate + CO2 + NADH + H+ (R10221, EC 1.1.1.343). Catalysed by 6-phosphogluconate dehydrogenase: PGD.
(4) D-Ribulose 5-phosphate <=> D-Xylulose 5-phosphate (R01529, EC 5.1.3.1). Catalysed by ribulose-phosphate 3-epimerase: RPE (117026355).
(5) From the product of step 3: D-Ribulose 5-phosphate <=> D-Ribose 5-phosphate. D-Ribose 5-phosphate <=> D-Ribulose 5-phosphate (R01056, EC 5.3.1.6). Catalysed by ribose 5-phosphate isomerase A: RPIA (117033176).
(6) D-Ribose 5-phosphate + D-Xylulose 5-phosphate <=> Sedoheptulose 7-phosphate + D-Glyceraldehyde 3-phosphate. Sedoheptulose 7-phosphate + D-Glyceraldehyde 3-phosphate <=> D-Ribose 5-phosphate + D-Xylulose 5-phosphate (R01641, EC 2.2.1.1). Catalysed by transketolase: TKTL1 (117025608), TKT (117036841), TKTL2 (117038204).
(7) Sedoheptulose 7-phosphate + D-Glyceraldehyde 3-phosphate <=> D-Erythrose 4-phosphate + D-Fructose 6-phosphate (R08575, EC 2.2.1.2). Catalysed by transaldolase: TALDO1 (117030418).
(8) D-Erythrose 4-phosphate + D-Xylulose 5-phosphate <=> D-Fructose 6-phosphate + D-Glyceraldehyde 3-phosphate. D-Fructose 6-phosphate + D-Glyceraldehyde 3-phosphate <=> D-Erythrose 4-phosphate + D-Xylulose 5-phosphate (R01067, EC 2.2.1.1). Catalysed by transketolase: TKTL1, TKT, TKTL2.
(9) D-Fructose 6-phosphate <=> alpha-D-Glucose 6-phosphate. alpha-D-Glucose 6-phosphate <=> D-Fructose 6-phosphate (R13199, EC 5.3.1.9). Catalysed by glucose-6-phosphate isomerase: GPI (117034403).
(10) alpha-D-Glucose 6-phosphate <=> beta-D-Glucose 6-phosphate (R02739, EC 5.3.1.9). Catalysed by glucose-6-phosphate isomerase: GPI.

Reductive pentose phosphate cycle (Calvin cycle) (module M00165, partly present)
(1) CO2 + D-Ribulose 1,5-bisphosphate <=> 3-Phospho-D-glycerate. Reaction R00024. No gene is listed for this step.
(2) 3-Phospho-D-glycerate <=> 3-Phospho-D-glyceroyl phosphate. ATP + 3-Phospho-D-glycerate <=> ADP + 3-Phospho-D-glyceroyl phosphate (R01512, EC 2.7.2.3). Catalysed by phosphoglycerate kinase: PGK2 (117020729), 117026843, PGK1 (117028029).
(3) 3-Phospho-D-glyceroyl phosphate <=> D-Glyceraldehyde 3-phosphate. D-Glyceraldehyde 3-phosphate + Orthophosphate + NAD+ <=> 3-Phospho-D-glyceroyl phosphate + NADH + H+ (R01061, EC 1.2.1.12). Catalysed by glyceraldehyde 3-phosphate dehydrogenase (phosphorylating): 117018745, GAPDH (117029238), 117029436, 117037294, 117037790.
(4) D-Glyceraldehyde 3-phosphate <=> Glycerone phosphate (R01015, EC 5.3.1.1). Catalysed by triosephosphate isomerase (TIM): TPI1 (117028939).
(5) D-Glyceraldehyde 3-phosphate + Glycerone phosphate <=> D-Fructose 1,6-bisphosphate. D-Fructose 1,6-bisphosphate <=> Glycerone phosphate + D-Glyceraldehyde 3-phosphate (R01068, EC 4.1.2.13). Catalysed by fructose-bisphosphate aldolase, class I: ALDOC (117013629), ALDOA (117019661), ALDOB (117031674).
(6) D-Fructose 1,6-bisphosphate <=> D-Fructose 6-phosphate. D-Fructose 1,6-bisphosphate + H2O <=> D-Fructose 6-phosphate + Orthophosphate (R00762, EC 3.1.3.11). Catalysed by fructose-1,6-bisphosphatase I: FBP1 (117031987), FBP2 (117032108).
(7) D-Fructose 6-phosphate + D-Glyceraldehyde 3-phosphate <=> D-Erythrose 4-phosphate + D-Xylulose 5-phosphate. Reaction R01067 (TKTL1, TKT, TKTL2), as in step 8 of module M00004.
(8) D-Erythrose 4-phosphate + Glycerone phosphate <=> Sedoheptulose 1,7-bisphosphate. Sedoheptulose 1,7-bisphosphate <=> Glycerone phosphate + D-Erythrose 4-phosphate (R01829, EC 4.1.2.13). Catalysed by fructose-bisphosphate aldolase, class I: ALDOC, ALDOA, ALDOB.
(9) From the product of step 7: D-Erythrose 4-phosphate + D-Fructose 6-phosphate <=> Sedoheptulose 7-phosphate + D-Glyceraldehyde 3-phosphate. Reaction R08575 (TALDO1), as in step 7 of module M00004.
(10) From the product of step 8: Sedoheptulose 1,7-bisphosphate <=> Sedoheptulose 7-phosphate. Reaction R01845. No gene is listed for this step.
(11) Sedoheptulose 7-phosphate + D-Glyceraldehyde 3-phosphate <=> D-Ribose 5-phosphate + D-Xylulose 5-phosphate. Reaction R01641 (TKTL1, TKT, TKTL2), as in step 6 of module M00004.
(12) D-Ribose 5-phosphate <=> D-Ribulose 5-phosphate. Reaction R01056 (RPIA), as in step 5 of module M00004.
(13) From the product of step 11: D-Xylulose 5-phosphate <=> D-Ribulose 5-phosphate. Reaction R01529 (RPE), as in step 4 of module M00004.
(14) D-Ribulose 5-phosphate <=> D-Ribulose 1,5-bisphosphate. Reaction R01523. No gene is listed for this step.

Further reactions
- Acetyl-CoA <=> Malonyl-CoA. ATP + Acetyl-CoA + HCO3- <=> ADP + Orthophosphate + Malonyl-CoA (R00742, EC 6.4.1.2). Catalysed by acetyl-CoA carboxylase / biotin carboxylase 2: ACACB (117017281); acetyl-CoA carboxylase / biotin carboxylase 1: ACACA (117013512).
- 3-Hydroxypropionyl-CoA <=> Propenoyl-CoA. 3-Hydroxypropionyl-CoA <=> Propenoyl-CoA + H2O (R03045, EC 4.2.1.17). Catalysed by enoyl-CoA hydratase: ECHS1 (117036306); enoyl-CoA hydratase / 3-hydroxyacyl-CoA dehydrogenase / 3,2-trans-enoyl-CoA isomerase: EHHADH (117036016); enoyl-CoA hydratase / long-chain 3-hydroxyacyl-CoA dehydrogenase: HADHA (117033224).
- Propanoyl-CoA <=> (S)-Methylmalonyl-CoA. ATP + Propanoyl-CoA + HCO3- <=> ADP + Orthophosphate + (S)-Methylmalonyl-CoA (R01859, EC 6.4.1.3). Catalysed by propionyl-CoA carboxylase alpha subunit: PCCA (117021263); propionyl-CoA carboxylase beta subunit: PCCB (117036773).
- (S)-Methylmalonyl-CoA <=> (R)-Methylmalonyl-CoA. (R)-Methylmalonyl-CoA <=> (S)-Methylmalonyl-CoA (R02765, EC 5.1.99.1). Catalysed by methylmalonyl-CoA/ethylmalonyl-CoA epimerase: MCEE (117018754).
- (R)-Methylmalonyl-CoA <=> Succinyl-CoA (R00833, EC 5.4.99.2). Catalysed by methylmalonyl-CoA mutase: MMUT (117020326).
- Succinate <=> Fumarate. Quinone + Succinate <=> Hydroquinone + Fumarate (R02164, EC 1.3.5.1). Catalysed by succinate dehydrogenase (ubiquinone) flavoprotein subunit: SDHA (117024859); succinate dehydrogenase (ubiquinone) iron-sulfur subunit: 117011776, SDHB (117026990); succinate dehydrogenase (ubiquinone) cytochrome b560 subunit: SDHC (117014790), 117032512; succinate dehydrogenase (ubiquinone) membrane anchor subunit: SDHD (117031294).
- Fumarate <=> (S)-Malate. (S)-Malate <=> Fumarate + H2O (R01082, EC 4.2.1.2). Catalysed by fumarate hydratase, class II: FH (117018642).
- Crotonoyl-CoA <=> (S)-3-Hydroxybutanoyl-CoA. (S)-3-Hydroxybutanoyl-CoA <=> Crotonoyl-CoA + H2O (R03026, EC 4.2.1.17). Catalysed by enoyl-CoA hydratase: ECHS1; enoyl-CoA hydratase / 3-hydroxyacyl-CoA dehydrogenase / 3,2-trans-enoyl-CoA isomerase: EHHADH; enoyl-CoA hydratase / long-chain 3-hydroxyacyl-CoA dehydrogenase: HADHA.
- (S)-3-Hydroxybutanoyl-CoA <=> Acetoacetyl-CoA. (S)-3-Hydroxybutanoyl-CoA + NAD+ <=> Acetoacetyl-CoA + NADH + H+ (R01975, EC 1.1.1.35). Catalysed by 3-hydroxyacyl-CoA dehydrogenase: HADH (117022557); enoyl-CoA hydratase / 3-hydroxyacyl-CoA dehydrogenase / 3,2-trans-enoyl-CoA isomerase: EHHADH.
- Acetoacetyl-CoA <=> Acetyl-CoA. 2 Acetyl-CoA <=> CoA + Acetoacetyl-CoA (R00238, EC 2.3.1.9). Catalysed by acetyl-CoA C-acetyltransferase: ACAT2 (117020086), ACAT1 (117030558).
- Pyruvate <=> Oxaloacetate. ATP + Pyruvate + HCO3- <=> ADP + Orthophosphate + Oxaloacetate (R00344, EC 6.4.1.1). Catalysed by pyruvate carboxylase: PC (117031199).
- Oxaloacetate <=> (S)-Malate. (S)-Malate + NAD+ <=> Oxaloacetate + NADH + H+ (R00342, EC 1.1.1.37). Catalysed by malate dehydrogenase: MDH1 (117032940); malate dehydrogenase: 117021232, MDH2 (117024791).
- 2-Oxoglutarate <=> Isocitrate. Isocitrate + NADP+ <=> 2-Oxoglutarate + CO2 + NADPH + H+ (R00267, EC 1.1.1.42). Catalysed by isocitrate dehydrogenase: IDH2 (117018954), IDH1 (117025803).
- Isocitrate <=> cis-Aconitate. Isocitrate <=> cis-Aconitate + H2O (R01900, EC 4.2.1.3). Catalysed by aconitate hydratase: ACO2 (117029187), ACO1 (117031713).
- cis-Aconitate <=> Citrate. Citrate <=> cis-Aconitate + H2O (R01325, EC 4.2.1.3). Catalysed by aconitate hydratase: ACO2, ACO1.
- Citrate <=> Acetyl-CoA. ATP + Citrate + CoA <=> ADP + Orthophosphate + Acetyl-CoA + Oxaloacetate (R00352, EC 2.3.3.8). Catalysed by ATP citrate (pro-S)-lyase: ACLY (117013319).
- (2S)-Ethylmalonyl-CoA <=> (2R)-Ethylmalonyl-CoA (R09979, EC 5.1.99.1). Catalysed by methylmalonyl-CoA/ethylmalonyl-CoA epimerase: MCEE.
- Oxaloacetate + Acetyl-CoA <=> Citrate. Citrate + CoA <=> Acetyl-CoA + H2O + Oxaloacetate (R00351, EC 2.3.3.1). Catalysed by citrate synthase: CS (117028502).
- Isocitrate <=> Oxalosuccinate. Isocitrate + NADP+ <=> Oxalosuccinate + NADPH + H+ (R01899, EC 1.1.1.42). Catalysed by isocitrate dehydrogenase: IDH2, IDH1.
- Oxalosuccinate <=> 2-Oxoglutarate. Oxalosuccinate <=> 2-Oxoglutarate + CO2 (R00268, EC 1.1.1.42). Catalysed by isocitrate dehydrogenase: IDH2, IDH1.
- 2-Oxoglutarate <=> L-Glutamate. L-Glutamate + NADP+ + H2O <=> 2-Oxoglutarate + Ammonia + NADPH + H+ (R00248, EC 1.4.1.3). Catalysed by glutamate dehydrogenase (NAD(P)+): 117026142, GLUD1 (117036448).
- Glutaryl-CoA <=> Crotonoyl-CoA. Glutaryl-CoA + Electron-transferring flavoprotein <=> Crotonoyl-CoA + Reduced electron-transferring flavoprotein + CO2 (R02488, EC 1.3.8.6). Catalysed by glutaryl-CoA dehydrogenase: GCDH (117037804).
- L-2-Aminoadipate <=> 2-Oxoadipate. L-2-Aminoadipate + 2-Oxoglutarate <=> 2-Oxoadipate + L-Glutamate (R01939, EC 2.6.1.39). Catalysed by kynurenine/2-aminoadipate aminotransferase: AADAT (117038537).
- Glycine <=> L-Serine. 5,10-Methylenetetrahydrofolate + Glycine + H2O <=> Tetrahydrofolate + L-Serine (R00945, EC 2.1.2.1). Catalysed by glycine hydroxymethyltransferase: SHMT1 (117013027), SHMT2 (117028583).
- L-Serine <=> Hydroxypyruvate. L-Serine + Glyoxylate <=> Hydroxypyruvate + Glycine (R00588, EC 2.6.1.45). Catalysed by alanine-glyoxylate transaminase / serine-glyoxylate transaminase / serine-pyruvate transaminase: AGXT (117026270).
- Hydroxypyruvate <=> D-Glycerate. D-Glycerate + NAD+ <=> Hydroxypyruvate + NADH + H+ (R01388, EC 1.1.1.81). Catalysed by glyoxylate/hydroxypyruvate reductase: GRHPR (117032011).
- D-Glycerate <=> 2-Phospho-D-glycerate. D-Glycerate + ATP <=> 2-Phospho-D-glycerate + ADP (R08572, EC 2.7.1.165). Catalysed by glycerate 2-kinase: GLYCTK (117037273).
- 2-Phospho-D-glycerate <=> Phosphoenolpyruvate. 2-Phospho-D-glycerate <=> Phosphoenolpyruvate + H2O (R00658, EC 4.2.1.11). Catalysed by enolase 1/2/3: ENO3 (117014087), 117026815, ENO1 (117026968), ENO2 (117027996).
- 5-Carboxy-2-pentenoyl-CoA <=> (3S)-3-Hydroxyadipyl-CoA. 5-Carboxy-2-pentenoyl-CoA + H2O <=> (3S)-3-Hydroxyadipyl-CoA (R06942, EC 4.2.1.17). Catalysed by enoyl-CoA hydratase: ECHS1; enoyl-CoA hydratase / 3-hydroxyacyl-CoA dehydrogenase / 3,2-trans-enoyl-CoA isomerase: EHHADH; enoyl-CoA hydratase / long-chain 3-hydroxyacyl-CoA dehydrogenase: HADHA.
- (3S)-3-Hydroxyadipyl-CoA <=> 3-Oxoadipyl-CoA. (3S)-3-Hydroxyadipyl-CoA + NAD+ <=> 3-Oxoadipyl-CoA + NADH + H+ (R06941, EC 1.1.1.35). Catalysed by 3-hydroxyacyl-CoA dehydrogenase: HADH; enoyl-CoA hydratase / 3-hydroxyacyl-CoA dehydrogenase / 3,2-trans-enoyl-CoA isomerase: EHHADH.
- Oxaloacetate <=> L-Aspartate. L-Aspartate + 2-Oxoglutarate <=> Oxaloacetate + L-Glutamate (R00355, EC 2.6.1.1). Catalysed by aspartate aminotransferase, cytoplasmic: GOT1 (117036320); aspartate aminotransferase, mitochondrial: GOT2 (117035028).
- Pyruvate <=> L-Alanine. L-Alanine + 2-Oxoglutarate <=> Pyruvate + L-Glutamate (R00258, EC 2.6.1.2). Catalysed by alanine transaminase: GPT (117033869), GPT2 (117034808).
- Acetate <=> Acetyl-CoA. ATP + Acetate + CoA <=> AMP + Diphosphate + Acetyl-CoA (R00235, EC 6.2.1.1). Catalysed by acetyl-CoA synthetase: ACSS2 (117015953), ACSS1 (117015959).
- Formate + Tetrahydrofolate <=> 10-Formyltetrahydrofolate. Tetrahydrofolate + Formate + ATP <=> ADP + Orthophosphate + 10-Formyltetrahydrofolate (R00943, EC 6.3.4.3). Catalysed by methylenetetrahydrofolate dehydrogenase (NADP+) / methenyltetrahydrofolate cyclohydrolase / formyltetrahydrofolate synthetase: MTHFD1 (117023448).
- 10-Formyltetrahydrofolate <=> 5,10-Methenyltetrahydrofolate. 5,10-Methenyltetrahydrofolate + H2O <=> 10-Formyltetrahydrofolate + H+ (R01655, EC 3.5.4.9). Catalysed by methylenetetrahydrofolate dehydrogenase (NADP+) / methenyltetrahydrofolate cyclohydrolase / formyltetrahydrofolate synthetase: MTHFD1.
- 5,10-Methenyltetrahydrofolate <=> 5,10-Methylenetetrahydrofolate. 5,10-Methylenetetrahydrofolate + NADP+ <=> 5,10-Methenyltetrahydrofolate + NADPH (R01220, EC 1.5.1.5). Catalysed by methylenetetrahydrofolate dehydrogenase (NADP+) / methenyltetrahydrofolate cyclohydrolase / formyltetrahydrofolate synthetase: MTHFD1.
- (2R)-3-Sulfolactate <=> 3-Sulfopyruvate. (2R)-3-Sulfolactate + NAD+ <=> 3-Sulfopyruvate + NADH + H+ (R07136, EC 1.1.1.37). Catalysed by malate dehydrogenase: MDH1; malate dehydrogenase: 117021232, MDH2.
- 3-Oxopropanoate <=> Acetyl-CoA. 3-Oxopropanoate + CoA + NAD+ <=> Acetyl-CoA + CO2 + NADH + H+ (R00705, EC 1.2.1.18, 1.2.1.27). Catalysed by malonate-semialdehyde dehydrogenase (acetylating) / methylmalonate-semialdehyde dehydrogenase: ALDH6A1 (117023796).
- 3-Oxopropanoate <=> Acetyl-CoA. 3-Oxopropanoate + CoA + NADP+ <=> Acetyl-CoA + CO2 + NADPH + H+ (R00706, EC 1.2.1.18). Catalysed by malonate-semialdehyde dehydrogenase (acetylating) / methylmalonate-semialdehyde dehydrogenase: ALDH6A1.
- Glycerone <=> Glycerone phosphate. ATP + Glycerone <=> ADP + Glycerone phosphate (R01011, EC 2.7.1.29). Catalysed by triose/dihydroxyacetone kinase / FAD-AMP lyase (cyclizing): TKFC (117029868).
- D-Fructose 6-phosphate <=> D-Fructose 1,6-bisphosphate. ATP + D-Fructose 6-phosphate <=> ADP + D-Fructose 1,6-bisphosphate (R00756, EC 2.7.1.11). Catalysed by 6-phosphofructokinase 1: PFKP (117019931), PFKM (117028543), PFKL (117037858).
- (S)-Malate <=> Pyruvate + CO2. (S)-Malate + NADP+ <=> Pyruvate + CO2 + NADPH + H+ (R00216, EC 1.1.1.40). Catalysed by malate dehydrogenase (oxaloacetate-decarboxylating)(NADP+): ME1 (117020757), ME3 (117030572).
- Sulfate <=> Adenylyl sulfate. ATP + Sulfate <=> Diphosphate + Adenylyl sulfate (R00529, EC 2.7.7.4). Catalysed by 3'-phosphoadenosine 5'-phosphosulfate synthase: PAPSS1 (117022526), PAPSS2 (117035916).
- Adenylyl sulfate <=> 3'-Phosphoadenylyl sulfate. ATP + Adenylyl sulfate <=> ADP + 3'-Phosphoadenylyl sulfate (R00509, EC 2.7.1.25). Catalysed by 3'-phosphoadenosine 5'-phosphosulfate synthase: PAPSS1, PAPSS2.
- Acetaldehyde <=> Acetate. Acetaldehyde + NAD+ + H2O <=> Acetate + NADH + H+ (R00710, EC 1.2.1.3). Catalysed by aldehyde dehydrogenase (NAD+): ALDH3A2 (117013164), ALDH2 (117017704), ALDH1B1 (117032329), ALDH16A1 (117034846); aldehyde dehydrogenase family 9 member A1: ALDH9A1 (117014975); aldehyde dehydrogenase family 7 member A1: ALDH7A1 (117024968).
- Acetaldehyde <=> Acetate. Acetaldehyde + NADP+ + H2O <=> Acetate + NADPH + H+ (R00711, EC 1.2.1.5). Catalysed by aldehyde dehydrogenase (NAD(P)+): ALDH3A1 (117013563), 117029794, ALDH3B1 (117030215).
- Ethylene oxide <=> Ethylene glycol. Ethylene oxide + H2O <=> Ethylene glycol (R05842, EC 3.3.2.10). Catalysed by soluble epoxide hydrolase / lipid-phosphate phosphatase: EPHX2 (117037789).
- Glycolate <=> Glyoxylate. Glycolate + NADP+ <=> Glyoxylate + NADPH + H+ (R00465, EC 1.1.1.79). Catalysed by glyoxylate/hydroxypyruvate reductase: GRHPR.
- Glycolate <=> Glyoxylate. Glycolate + Oxygen <=> Glyoxylate + Hydrogen peroxide (R00475, EC 1.1.3.15). Catalysed by (S)-2-hydroxy-acid oxidase: HAO1 (117015647).
- Succinate <=> Succinyl-CoA. ITP + Succinate + CoA <=> IDP + Orthophosphate + Succinyl-CoA (R00727, EC 6.2.1.4). Catalysed by succinyl-CoA synthetase alpha subunit: SUCLG1 (117033102); succinyl-CoA synthetase beta subunit: SUCLA2 (117021488), SUCLG2 (117037162).
- Fumarate + Acetoacetate <=> 4-Fumarylacetoacetate. Acetoacetate + Fumarate <=> 4-Fumarylacetoacetate + H2O (R01364, EC 3.7.1.2). Catalysed by fumarylacetoacetase: FAH (117018856).
- Pyruvate <=> Phosphoenolpyruvate. ATP + Pyruvate <=> ADP + Phosphoenolpyruvate (R00200, EC 2.7.1.40). Catalysed by pyruvate kinase: PKM (117023019).
- Pyruvate <=> Acetyl-CoA. Pyruvate + CoA + NAD+ <=> Acetyl-CoA + CO2 + NADH + H+ (R00209, EC 1.2.1.104). Catalysed by pyruvate dehydrogenase E1 component subunit alpha: PDHA2 (117022395), PDHA1 (117022786); pyruvate dehydrogenase E1 component subunit beta: PDHB (117036892); dihydrolipoyl dehydrogenase: DLD (117012167); pyruvate dehydrogenase E2 component (dihydrolipoyllysine-residue acetyltransferase): DLAT (117031291).
- Succinate semialdehyde <=> Succinate. Succinate semialdehyde + NAD+ + H2O <=> Succinate + NADH + H+ (R00713, EC 1.2.1.24). Catalysed by succinate-semialdehyde dehydrogenase: ALDH5A1 (117015439).
- Oxaloacetate <=> Phosphoenolpyruvate. GTP + Oxaloacetate <=> GDP + Phosphoenolpyruvate + CO2 (R00431, EC 4.1.1.32). Catalysed by phosphoenolpyruvate carboxykinase (GTP): PCK1 (117016071), PCK2 (117022899).
- Oxaloacetate <=> Phosphoenolpyruvate. ITP + Oxaloacetate <=> IDP + Phosphoenolpyruvate + CO2 (R00726, EC 4.1.1.32). Catalysed by phosphoenolpyruvate carboxykinase (GTP): PCK1, PCK2.
- L-Glutamate <=> 2-Oxoglutarate. L-Glutamate + NAD+ + H2O <=> 2-Oxoglutarate + Ammonia + NADH + H+ (R00243, EC 1.4.1.3). Catalysed by glutamate dehydrogenase (NAD(P)+): 117026142, GLUD1.
- 2-Oxoglutarate <=> Succinyl-CoA. 2-Oxoglutarate + CoA + NAD+ <=> Succinyl-CoA + CO2 + NADH + H+ (R08549, EC 1.2.1.105). Catalysed by 2-oxoglutarate dehydrogenase E1 component: OGDH (117012136), OGDHL (117035887); dihydrolipoyl dehydrogenase: DLD; 2-oxoglutarate dehydrogenase E2 component (dihydrolipoamide succinyltransferase): DLST (117023479).
- L-Glutamate <=> 4-Aminobutanoate. L-Glutamate <=> 4-Aminobutanoate + CO2 (R00261, EC 4.1.1.15). Catalysed by glutamate decarboxylase: GAD2 (117019231), GAD1 (117026178).
- 4-Aminobutanoate <=> Succinate semialdehyde. 4-Aminobutanoate + 2-Oxoglutarate <=> Succinate semialdehyde + L-Glutamate (R01648, EC 2.6.1.19). Catalysed by 4-aminobutyrate aminotransferase / (S)-3-amino-2-methylpropionate transaminase: ABAT (117019468).
- L-Glutamate <=> L-Glutamyl-tRNA(Glu). tRNA(Glu) + L-Glutamate + ATP <=> L-Glutamyl-tRNA(Glu) + Diphosphate + AMP (R05578, EC 6.1.1.17). Catalysed by glutamyl-tRNA synthetase: EARS2 (117019511); bifunctional glutamyl/prolyl-tRNA synthetase: EPRS1 (117018542).
- 5-Aminolevulinate <=> Porphobilinogen. 2 5-Aminolevulinate <=> Porphobilinogen + 2 H2O (R00036, EC 4.2.1.24). Catalysed by porphobilinogen synthase: ALAD (117032497).
- Porphobilinogen <=> Hydroxymethylbilane. 4 Porphobilinogen + H2O <=> Hydroxymethylbilane + 4 Ammonia (R00084, EC 2.5.1.61). Catalysed by hydroxymethylbilane synthase: HMBS (117031239).
- Hydroxymethylbilane <=> Uroporphyrinogen III. Hydroxymethylbilane <=> Uroporphyrinogen III + H2O (R03165, EC 4.2.1.75). Catalysed by uroporphyrinogen-III synthase: UROS (117036367).
- Isocitrate <=> 2-Oxoglutarate. Isocitrate + NAD+ <=> 2-Oxoglutarate + CO2 + NADH + H+ (R00709, EC 1.1.1.41). Catalysed by isocitrate dehydrogenase (NAD+): IDH3B (117015923), IDH3A (117018802), IDH3G (117023137), 117030332.
- 3-Phospho-D-glycerate <=> 3-Phosphonooxypyruvate. 3-Phospho-D-glycerate + NAD+ <=> 3-Phosphonooxypyruvate + NADH + H+ (R01513, EC 1.1.1.95). Catalysed by D-3-phosphoglycerate dehydrogenase / 2-oxoglutarate reductase: PHGDH (117015278), 117017512.
- D-Ribose 5-phosphate <=> 5-Phospho-alpha-D-ribose 1-diphosphate. ATP + D-Ribose 5-phosphate <=> AMP + 5-Phospho-alpha-D-ribose 1-diphosphate (R01049, EC 2.7.6.1). Catalysed by ribose-phosphate pyrophosphokinase: PRPS1L1 (117012203), 117027665, PRPS2 (117028106), PRPS1 (117028425).
- L-Pipecolate <=> (S)-2,3,4,5-Tetrahydropyridine-2-carboxylate. L-Pipecolate + Oxygen <=> (S)-2,3,4,5-Tetrahydropyridine-2-carboxylate + Hydrogen peroxide (R02204, EC 1.5.3.7). Catalysed by sarcosine oxidase / L-pipecolate oxidase: PIPOX (117012730).
- L-2-Aminoadipate 6-semialdehyde <=> L-2-Aminoadipate. L-2-Aminoadipate 6-semialdehyde + NAD+ + H2O <=> L-2-Aminoadipate + NADH + H+ (R03102, EC 1.2.1.31). Catalysed by aldehyde dehydrogenase family 7 member A1: ALDH7A1.
- L-2-Aminoadipate 6-semialdehyde <=> L-2-Aminoadipate. L-2-Aminoadipate 6-semialdehyde + NADP+ + H2O <=> L-2-Aminoadipate + NADPH + H+ (R03103, EC 1.2.1.31). Catalysed by aldehyde dehydrogenase family 7 member A1: ALDH7A1.
- L-Serine <=> 5,10-Methylenetetrahydromethanopterin. L-Serine + 5,6,7,8-Tetrahydromethanopterin <=> 5,10-Methylenetetrahydromethanopterin + Glycine + H2O (R09099, EC 2.1.2.1). Catalysed by glycine hydroxymethyltransferase: SHMT1, SHMT2.
- 2-Phospho-D-glycerate <=> 3-Phospho-D-glycerate (R01518, EC 5.4.2.11). Catalysed by 2,3-bisphosphoglycerate-dependent phosphoglycerate mutase: PGAM2 (117012262), PGAM1 (117036246); bisphosphoglycerate/phosphoglycerate mutase: BPGM (117018353).
- alpha-D-Glucose 6-phosphate <=> beta-D-Fructose 6-phosphate (R02740, EC 5.3.1.9). Catalysed by glucose-6-phosphate isomerase: GPI.
- Homogentisate <=> 4-Maleylacetoacetate. Homogentisate + Oxygen <=> 4-Maleylacetoacetate (R02519, EC 1.13.11.5). Catalysed by homogentisate 1,2-dioxygenase: HGD (117037426).
- 4-Maleylacetoacetate <=> 4-Fumarylacetoacetate (R03181, EC 5.2.1.2). Catalysed by maleylacetoacetate isomerase: GSTZ1 (117023373).
- 3-Fumarylpyruvate <=> Fumarate + Pyruvate. 3-Fumarylpyruvate + H2O <=> Fumarate + Pyruvate (R01085, EC 3.7.1.5). Catalysed by acylpyruvate hydrolase: FAHD1 (117019472).
- Gentisate aldehyde <=> 2,5-Dihydroxybenzoate. 2,5-Dihydroxybenzoate + Hydrogen peroxide <=> Gentisate aldehyde + Oxygen + H2O (R02657, EC 1.2.3.1). Catalysed by aldehyde oxidase: AOX1 (117025797), 117025942, 117026362.
- S-(Hydroxymethyl)glutathione <=> S-Formylglutathione. S-(Hydroxymethyl)glutathione + NAD+ <=> S-Formylglutathione + NADH + H+ (R06983, EC 1.1.1.284). Catalysed by S-(hydroxymethyl)glutathione dehydrogenase / alcohol dehydrogenase: ADH5 (117022488).
- S-Formylglutathione <=> Formate. S-Formylglutathione + H2O <=> Formate + Glutathione (R00527, EC 3.1.2.12). Catalysed by S-formylglutathione hydrolase: 117016441, ESD (117021558), 117027187.
- 5-Methyltetrahydrofolate <=> 5,10-Methylenetetrahydrofolate. 5-Methyltetrahydrofolate + NADP+ <=> 5,10-Methylenetetrahydrofolate + NADPH + H+ (R01224, EC 1.5.1.53). Catalysed by methylenetetrahydrofolate reductase (NADPH): MTHFR (117027712).
- D-Gluconic acid <=> 6-Phospho-D-gluconate. ATP + D-Gluconic acid <=> ADP + 6-Phospho-D-gluconate (R01737, EC 2.7.1.12). Catalysed by gluconokinase: IDNK (117031628).
- Xanthine <=> Urate. Xanthine + NAD+ + H2O <=> Urate + NADH + H+ (R02103, EC 1.17.1.4). Catalysed by xanthine dehydrogenase/oxidase: 117033444, 117033445.
- Urate <=> 5-Hydroxyisourate. Urate + Oxygen + H2O <=> 5-Hydroxyisourate + Hydrogen peroxide (R02106, EC 1.7.3.3). Catalysed by urate oxidase: 117027787.
- Allantoate <=> (S)-Ureidoglycolate + Urea. Allantoate + H2O <=> (S)-Ureidoglycolate + Urea (R02422, EC 3.5.3.4). Catalysed by allantoicase: ALLC (117033379).
- Ammonia <=> L-Glutamine. ATP + L-Glutamate + Ammonia <=> ADP + Orthophosphate + L-Glutamine (R00253, EC 6.3.1.2). Catalysed by glutamine synthetase: GLUL (117014438), 117021215, 117026955, 117032407.
- 1,3,7-Trimethyluric acid <=> 3,6,8-Trimethylallantoin. 1,3,7-Trimethyluric acid + Oxygen + 2 H2O <=> 3,6,8-Trimethylallantoin + CO2 + Hydrogen peroxide (R07981, EC 1.7.3.3). Catalysed by urate oxidase: 117027787.
- 3'-Phosphoadenylyl sulfate <=> Adenylyl sulfate. 3'-Phosphoadenylyl sulfate + H2O <=> Adenylyl sulfate + Orthophosphate (R00508, EC 3.1.3.7). Catalysed by 3'(2'), 5'-bisphosphate nucleotidase: BPNT1 (117018690); Golgi-resident PAP phosphatase: BPNT2 (117033822).
- Sulfite <=> Sulfate. Sulfite + Oxygen + H2O <=> Sulfate + Hydrogen peroxide (R00533, EC 1.8.3.1). Catalysed by sulfite oxidase: SUOX (117029334).
- Hydrogen sulfide <=> S-Sulfanylglutathione. Hydrogen sulfide + Glutathione + Quinone <=> S-Sulfanylglutathione + Hydroquinone (R11929, EC 1.8.5.8). Catalysed by eukaryotic sulfide quinone oxidoreductase: SQOR (117023877).
- S-Sulfanylglutathione <=> Sulfite. S-Sulfanylglutathione + Oxygen + H2O <=> Glutathione + Sulfite (R08678, EC 1.13.11.18). Catalysed by sulfur dioxygenase: ETHE1 (117035511).
- Methanethiol <=> Hydrogen sulfide. Methanethiol + Oxygen + H2O <=> Hydrogen sulfide + Formaldehyde + Hydrogen peroxide (R01851, EC 1.8.3.4). Catalysed by methanethiol oxidase: 117015262, 117015263.
- Thiosulfate <=> Sulfite. Thiosulfate + Cyanide ion <=> Sulfite + Thiocyanate (R01931, EC 2.8.1.1). Catalysed by thiosulfate/3-mercaptopyruvate sulfurtransferase: MPST (117028987), TST (117028988).
- Carbamoyl phosphate <=> Ammonia + CO2. 2 ATP + Ammonia + CO2 + H2O <=> 2 ADP + Orthophosphate + Carbamoyl phosphate (R00149, EC 6.3.4.16). Catalysed by carbamoyl-phosphate synthase (ammonia): CPS1 (117025658).
- D-Glucose 1-phosphate <=> UDP-glucose. UTP + D-Glucose 1-phosphate <=> Diphosphate + UDP-glucose (R00289, EC 2.7.7.9). Catalysed by UTP--glucose-1-phosphate uridylyltransferase: UGP2 (117033257).
- UDP-glucose <=> UDP-glucuronate. UDP-glucose + H2O + 2 NAD+ <=> UDP-glucuronate + 2 NADH + 2 H+ (R00286, EC 1.1.1.22). Catalysed by UDPglucose 6-dehydrogenase: UGDH (117022445).
- O-Phospho-L-serine <=> L-Serine. O-Phospho-L-serine + H2O <=> L-Serine + Orthophosphate (R00582, EC 3.1.3.3). Catalysed by phosphoserine phosphatase: PSPH (117024430).
- Ethanol <=> Acetaldehyde. Ethanol + NADP+ <=> Acetaldehyde + NADPH + H+ (R00746, EC 1.1.1.2). Catalysed by alcohol dehydrogenase (NADP+): AKR1A1 (117027741).
- Ethanol <=> Acetaldehyde. Ethanol + NAD+ <=> Acetaldehyde + NADH + H+ (R00754, EC 1.1.1.1). Catalysed by S-(hydroxymethyl)glutathione dehydrogenase / alcohol dehydrogenase: ADH5.
- D-Fructose <=> D-Fructose 1-phosphate. ATP + D-Fructose <=> ADP + D-Fructose 1-phosphate (R00866, EC 2.7.1.3). Catalysed by ketohexokinase: KHK (117033363).
- D-Fructose 1-phosphate <=> Glycerone phosphate. D-Fructose 1-phosphate <=> Glycerone phosphate + D-Glyceraldehyde (R02568, EC 4.1.2.13). Catalysed by fructose-bisphosphate aldolase, class I: ALDOC, ALDOA, ALDOB.
- alpha-D-Glucose <=> beta-D-Glucose (R01602, EC 5.1.3.3). Catalysed by aldose 1-epimerase: GALM (117032905).
- D-Glucono-1,5-lactone <=> D-Gluconic acid. D-Glucono-1,5-lactone + H2O <=> D-Gluconic acid (R01519, EC 3.1.1.17). Catalysed by gluconolactonase: RGN (117022148).
- beta-D-Glucose <=> beta-D-Glucose 6-phosphate. ATP + beta-D-Glucose <=> ADP + beta-D-Glucose 6-phosphate (R01600, EC 2.7.1.1, 2.7.1.2). Catalysed by hexokinase: HK3 (117016808), HK2 (117033209), HKDC1 (117035717), HK1 (117036227); glucokinase: GCK (117012405).
- beta-D-Glucose <=> beta-D-Glucose 6-phosphate. beta-D-Glucose + ADP <=> beta-D-Glucose 6-phosphate + AMP (R09086, EC 2.7.1.147). Catalysed by ADP-dependent glucokinase: ADPGK (117022879).
- alpha-D-Glucose <=> alpha-D-Glucose 6-phosphate. ATP + alpha-D-Glucose <=> ADP + alpha-D-Glucose 6-phosphate (R01786, EC 2.7.1.1, 2.7.1.2). Catalysed by hexokinase: HK3, HK2, HKDC1, HK1; glucokinase: GCK.
- alpha-D-Glucose <=> alpha-D-Glucose 6-phosphate. alpha-D-Glucose + ADP <=> alpha-D-Glucose 6-phosphate + AMP (R09085, EC 2.7.1.147). Catalysed by ADP-dependent glucokinase: ADPGK.
- D-Glucose 1-phosphate <=> alpha-D-Glucose 6-phosphate (R00959, EC 5.4.2.2). Catalysed by phosphoglucomutase: PGM1 (117027423); phosphoglucomutase / phosphopentomutase: PGM2 (117022110).
- Butanoyl-CoA <=> Crotonoyl-CoA. Butanoyl-CoA + FAD <=> FADH2 + Crotonoyl-CoA (R01175, EC 1.3.8.1). Catalysed by butyryl-CoA dehydrogenase: ACADS (117017862).
- Benzoyl phosphate <=> Benzoate. Benzoyl phosphate + H2O <=> Benzoate + Orthophosphate (R01421, EC 3.6.1.7). Catalysed by acylphosphatase: ACYP2 (117032674).
- Pyridoxal <=> 4-Pyridoxate. Pyridoxal + Oxygen + H2O <=> 4-Pyridoxate + Hydrogen peroxide (R01709, EC 1.2.3.1). Catalysed by aldehyde oxidase: AOX1, 117025942, 117026362.
- Pyridoxamine <=> Pyridoxal. Pyridoxamine + H2O + Oxygen <=> Pyridoxal + Ammonia + Hydrogen peroxide (R01710, EC 1.4.3.5). Catalysed by pyridoxamine 5'-phosphate oxidase: PNPO (117012656).
- Pyridoxine <=> Pyridoxal. Pyridoxine + Oxygen <=> Pyridoxal + Hydrogen peroxide (R01711, EC 1.4.3.5). Catalysed by pyridoxamine 5'-phosphate oxidase: PNPO.
- (S)-Lactate <=> Pyruvate. (S)-Lactate + NAD+ <=> Pyruvate + NADH + H+ (R00703, EC 1.1.1.27). Catalysed by L-lactate dehydrogenase: 117012103, 117020741, 117025198, LDHB (117029227), 117029673, 117030307, 117030373, 117033104, 117034307, 117034517, 117038106.
- epsilon-Caprolactone <=> 6-Hydroxyhexanoic acid. epsilon-Caprolactone + H2O <=> 6-Hydroxyhexanoic acid (R03751, EC 3.1.1.17). Catalysed by gluconolactonase: RGN.
- 6-Hydroxyhexanoic acid <=> Adipate semialdehyde. 6-Hydroxyhexanoic acid + NADP+ <=> Adipate semialdehyde + NADPH + H+ (R05231, EC 1.1.1.2). Catalysed by alcohol dehydrogenase (NADP+): AKR1A1.
- 3-Hydroxy-3-(4-methylpent-3-en-1-yl)glutaryl-CoA <=> 7-Methyl-3-oxo-6-octenoyl-CoA. 3-Hydroxy-3-(4-methylpent-3-en-1-yl)glutaryl-CoA <=> 7-Methyl-3-oxo-6-octenoyl-CoA + Acetate (R08090, EC 4.1.3.4). Catalysed by hydroxymethylglutaryl-CoA lyase: HMGCLL1 (117020867), HMGCL (117027507).
- 3-Hydroxy-5-methylhex-4-enoyl-CoA <=> 5-Methyl-3-oxo-4-hexenoyl-CoA. 3-Hydroxy-5-methylhex-4-enoyl-CoA + NAD+ <=> 5-Methyl-3-oxo-4-hexenoyl-CoA + NADH + H+ (R08094, EC 1.1.1.35). Catalysed by 3-hydroxyacyl-CoA dehydrogenase: HADH.
- O-Phospho-L-serine <=> 3-Phosphonooxypyruvate. O-Phospho-L-serine + 2-Oxoglutarate <=> 3-Phosphonooxypyruvate + L-Glutamate (R04173, EC 2.6.1.52). Catalysed by phosphoserine aminotransferase: PSAT1 (117032077), 117038286.
- Protoanemonin <=> cis-Acetylacrylate. Protoanemonin + H2O <=> cis-Acetylacrylate (R05510, EC 3.1.1.45). Catalysed by carboxymethylenebutenolidase: CMBL (117025277).
- cis-4-Carboxymethylenebut-2-en-4-olide <=> 2-Maleylacetate. cis-4-Carboxymethylenebut-2-en-4-olide + H2O <=> 2-Maleylacetate (R03893, EC 3.1.1.45). Catalysed by carboxymethylenebutenolidase: CMBL.
- Chloroacetaldehyde <=> Chloroacetic acid. Chloroacetaldehyde + NAD+ + H2O <=> Chloroacetic acid + NADH + H+ (R05286, EC 1.2.1.3). Catalysed by aldehyde dehydrogenase (NAD+): ALDH3A2, ALDH2, ALDH1B1, ALDH16A1.
- trans-3-Chloro-2-propene-1-ol <=> trans-3-Chloroallyl aldehyde. trans-3-Chloro-2-propene-1-ol + NAD+ <=> trans-3-Chloroallyl aldehyde + NADH + H+ (R05233, EC 1.1.1.1). Catalysed by S-(hydroxymethyl)glutathione dehydrogenase / alcohol dehydrogenase: ADH5.
- trans-3-Chloroallyl aldehyde <=> trans-3-Chloroacrylic acid. trans-3-Chloroallyl aldehyde + H2O <=> trans-3-Chloroacrylic acid + 2 H+ (R05237, EC 1.2.1.3). Catalysed by aldehyde dehydrogenase (NAD+): ALDH3A2, ALDH2, ALDH1B1, ALDH16A1.
- cis-3-Chloro-2-propene-1-ol <=> cis-3-Chloroallyl aldehyde. cis-3-Chloro-2-propene-1-ol + NAD+ <=> cis-3-Chloroallyl aldehyde + NADH + H+ (R05234, EC 1.1.1.1). Catalysed by S-(hydroxymethyl)glutathione dehydrogenase / alcohol dehydrogenase: ADH5.
- cis-3-Chloroallyl aldehyde <=> cis-3-Chloroacrylic acid. cis-3-Chloroallyl aldehyde + H2O <=> cis-3-Chloroacrylic acid + 2 H+ (R05238, EC 1.2.1.3). Catalysed by aldehyde dehydrogenase (NAD+): ALDH3A2, ALDH2, ALDH1B1, ALDH16A1.
- Phenylacetaldehyde <=> Phenylacetic acid. Phenylacetaldehyde + NAD+ + H2O <=> Phenylacetic acid + NADH + H+ (R02536, EC 1.2.1.5). Catalysed by aldehyde dehydrogenase (NAD(P)+): ALDH3A1, 117029794, ALDH3B1.
- Phenylacetaldehyde <=> Phenylacetic acid. Phenylacetaldehyde + NADP+ + H2O <=> Phenylacetic acid + NADPH + H+ (R02537, EC 1.2.1.5). Catalysed by aldehyde dehydrogenase (NAD(P)+): ALDH3A1, 117029794, ALDH3B1.
- cis-2-Chloro-4-carboxymethylenebut-2-en-1,4-olide <=> 2-Chloromaleylacetate. cis-2-Chloro-4-carboxymethylenebut-2-en-1,4-olide + H2O <=> 2-Chloromaleylacetate (R05511, EC 3.1.1.45). Catalysed by carboxymethylenebutenolidase: CMBL.
- trans-4-Carboxymethylenebut-2-en-4-olide <=> 2-Maleylacetate. trans-4-Carboxymethylenebut-2-en-4-olide + H2O <=> 2-Maleylacetate (R06838, EC 3.1.1.45). Catalysed by carboxymethylenebutenolidase: CMBL.
- 2,5-Dichloro-carboxymethylenebut-2-en-4-olide <=> 2,5-Dichloro-4-oxohex-2-enedioate. 2,5-Dichloro-carboxymethylenebut-2-en-4-olide + H2O <=> 2,5-Dichloro-4-oxohex-2-enedioate (R06835, EC 3.1.1.45). Catalysed by carboxymethylenebutenolidase: CMBL.
- 1-Hydroxymethylnaphthalene <=> 1-Naphthaldehyde. 1-Hydroxymethylnaphthalene + NAD+ <=> 1-Naphthaldehyde + NADH + H+ (R06917, EC 1.1.1.1). Catalysed by S-(hydroxymethyl)glutathione dehydrogenase / alcohol dehydrogenase: ADH5.
- (2-Naphthyl)methanol <=> 2-Naphthaldehyde. (2-Naphthyl)methanol + NAD+ <=> 2-Naphthaldehyde + NADH + H+ (R06927, EC 1.1.1.1). Catalysed by S-(hydroxymethyl)glutathione dehydrogenase / alcohol dehydrogenase: ADH5.
- 2,4-Diamino-6-nitrotoluene <=> 4-Acetamido-2-amino-6-nitrotoluene. 2,4-Diamino-6-nitrotoluene + Acetyl-CoA <=> 4-Acetamido-2-amino-6-nitrotoluene + CoA (R08036, EC 2.3.1.5). Catalysed by arylamine N-acetyltransferase: 117021026.
- 5-Fluoromuconolactone <=> 2-Maleylacetate. 5-Fluoromuconolactone + H2O <=> 2-Maleylacetate + Hydrofluoric acid (R08120, EC 3.1.1.45). Catalysed by carboxymethylenebutenolidase: CMBL.
- 4-Fluoromuconolactone <=> 2-Maleylacetate. 4-Fluoromuconolactone + H2O <=> 2-Maleylacetate + Hydrofluoric acid (R08121, EC 3.1.1.45). Catalysed by carboxymethylenebutenolidase: CMBL.
- L-Fucose <=> L-Fucono-1,5-lactone. L-Fucose + NAD+ <=> L-Fucono-1,5-lactone + NADH + H+ (R08926, EC 1.1.1.122). Catalysed by D-threo-aldose 1-dehydrogenase: HSD17B14 (117035397).
- 2,3,5-Trichlorodienelactone <=> 2,3,5-Trichloromaleylacetate. 2,3,5-Trichlorodienelactone + H2O <=> 2,3,5-Trichloromaleylacetate (R09136, EC 3.1.1.45). Catalysed by carboxymethylenebutenolidase: CMBL.
- 3-Chloro-2-methyldienelactone <=> 3-Chloro-2-methylmaleylacetate. 3-Chloro-2-methyldienelactone + H2O <=> 3-Chloro-2-methylmaleylacetate (R09220, EC 3.1.1.45). Catalysed by carboxymethylenebutenolidase: CMBL.
- 2-Chloro-5-methyl-cis-dienelactone <=> 2-Chloro-5-methylmaleylacetate. 2-Chloro-5-methyl-cis-dienelactone + H2O <=> 2-Chloro-5-methylmaleylacetate (R09222, EC 3.1.1.45). Catalysed by carboxymethylenebutenolidase: CMBL.

Other genes on the map
- 117020707: alpha-methylacyl-CoA racemase-like [K01796; EC 5.1.99.4]
- 117020708: alpha-methylacyl-CoA racemase-like [K01796; EC 5.1.99.4]
- AMACR (117024795): alpha-methylacyl-CoA racemase [K01796; EC 5.1.99.4]
- PDHX (117031169): dihydrolipoamide dehydrogenase-binding protein of pyruvate dehydrogenase complex [K13997]

Modules complete in this genome
- Pentose phosphate pathway (Pentose phosphate cycle) (M00004)
- Pentose phosphate pathway, oxidative phase, glucose-6P => ribulose-5P (M00006)
- Pentose phosphate pathway, non-oxidative phase, fructose-6P => ribose-5P (M00007)
